One subsystem of Path2Models BMID000000141257, a genome-scale metabolic model of Bacillus thuringiensis (strain BMB171): 19 reactions and 35 genes.
The model assigns no subsystems; reactions are grouped by the KEGG pathway of their KEGG reaction, so a group may be only a fragment of its pathway. Arrows are two-way because the pipeline did not curate directions.

1. 4-imidazolone-5-propanoate amidohydrolase, EC 3.5.2.7
   H(+) + H2O + 4-Imidazolone-5-propanoate ⇌ H(+) + N-formimidoyl-L-glutamate(1-)  (intracellular)
   Genes: BMB171_C3320 or MetaCyc_GJBQ_3435_MONOMER

2. N-Formimino-L-glutamate formiminohydrolase, EC 3.5.3.8
   H2O + N-formimidoyl-L-glutamate(1-) ⇌ formamide + L-glutamate  (intracellular)
   Genes: BMB171_C3319 or MetaCyc_GJBQ_3434_MONOMER

3. 5-Amino-2-oxopentanoate:2-oxoglutarate aminotransferase, EC 2.6.1.9
   3-(imidazol-4-yl)-2-oxopropyl phosphate(2-) + L-glutamate ⇌ L-histidinol phosphate(1-) + 2-oxoglutarate  (intracellular)
   Genes: BMB171_C1351 or BMB171_C2647 or MetaCyc_GJBQ_1464_MONOMER or MetaCyc_GJBQ_2762_MONOMER

4. R00270
   H(+) + H2O + 4-oxoglutaramate ⇌ H(+) + NH4(+) + 2-oxoglutarate  (intracellular)

5. L-histidine ammonia-lyase (urocanate-forming), EC 4.3.1.3
   NH4(+) + trans-urocanate ⇌ L-histidine zwitterion  (intracellular)
   Genes: BMB171_C3322 or MetaCyc_GJBQ_3437_MONOMER

6. L-histidinal:NAD+ oxidoreductase, EC 1.1.1.23
   H2O + L-histidinal + NAD(+) ⇌ 2 H(+) + NADH(2-) + L-histidine zwitterion  (intracellular)
   Genes: BMB171_C1244 or MetaCyc_GJBQ_1357_MONOMER

7. Imidazole acetaldehyde:NAD+ oxidoreductase, EC 1.2.1.3
   2 H(+) + NADH(2-) + imidazole-4-acetate ⇌ imidazole-4-acetaldehyde + H2O + NAD(+)  (intracellular)
   Genes: BMB171_C1129 or BMB171_C2534 or BMB171_C3229

8. L-Histidinol:NAD+ oxidoreductase, EC 1.1.1.23
   H(+) + NADH(2-) + L-histidinal ⇌ L-histidinol(1+) + NAD(+)  (intracellular)
   Genes: BMB171_C1244 or MetaCyc_GJBQ_1357_MONOMER

9. L-Histidinol-phosphate phosphohydrolase, EC 3.1.3.15
   L-histidinol(1+) + phosphate ⇌ L-histidinol phosphate(1-) + H2O  (intracellular)
   Genes: BMB171_C1251 or MetaCyc_GJBQ_1364_MONOMER

10. N-Methylhistamine:oxygen oxidoreductase (deaminating) (copper-containing), EC 1.4.3.4
   H2O + N(tele)-methylhistaminium + dioxygen ⇌ NH4(+) + hydrogen peroxide + 1-methylimidazole-4-acetaldehyde  (intracellular)
   Genes: BMB171_C1713 or BMB171_C1799

11. R04558, EC 2.4.2.-, 4.1.3.-
   H(+) + D-erythro-1-(imidazol-4-yl)glycerol 3-phosphate(2-) + 5-amino-1-(5-phospho-D-ribosyl)imidazole-4-carboxamide(2-) + L-glutamate ⇌ 5-[(5-phospho-1-deoxy-D-ribulos-1-ylimino)methylamino]-1-(5-phospho-D-ribosyl)imidazole-4-carboxamide + L-glutamine zwitterion  (intracellular)
   Genes: BMB171_C1248 or MetaCyc_GJBQ_1361_MONOMER

12. N-(5'-Phospho-D-ribosylformimino)-5-amino-1- (5''-phospho-D-ribosyl)-4-imidazolecarboxamide ketol-isomerase, EC 5.3.1.16
   1-(5-phospho-D-ribosyl)-5-[(5-phospho-D-ribosylamino)methylideneamino]imidazole-4-carboxamide(4-) ⇌ 5-[(5-phospho-1-deoxy-D-ribulos-1-ylimino)methylamino]-1-(5-phospho-D-ribosyl)imidazole-4-carboxamide  (intracellular)
   Genes: BMB171_C1247 or MetaCyc_GJBQ_1360_MONOMER

13. 5-Formiminotetrahydrofolate:L-glutamate N-formiminotransferase, EC 2.1.2.5, 4.3.1.4
   L-glutamate + 5-formimidoyltetrahydrofolate(2-) ⇌ N-formimidoyl-L-glutamate(1-) + (6S)-5,6,7,8-tetrahydrofolate  (intracellular)
   Genes: BMB171_C3319

14. 4,5-Dihydro-4-oxo-5-imidazolepropanoate hydro-lyase, EC 4.2.1.49
   H(+) + 4-Imidazolone-5-propanoate ⇌ H(+) + H2O + trans-urocanate  (intracellular)
   Genes: BMB171_C3321 or MetaCyc_GJBQ_3436_MONOMER

15. 1-(5-phospho-D-ribosyl)-ATP:diphosphate phospho-alpha-D-ribosyl-transferase, EC 2.4.2.17
   ATP + 5-phosphoribosyl diphosphate ⇌ diphosphate(3-) + 1-(5-phospho-D-ribosyl)-ATP  (intracellular)
   Genes: BMB171_C1242 or BMB171_C1243 or MetaCyc_GJBQ_1355_MONOMER or MetaCyc_GJBQ_1356_MONOMER

16. Phosphoribosyl-ATP pyrophosphohydrolase, EC 3.6.1.31
   H(+) + diphosphate(3-) + 1-(5-phosphoribosyl)-5'-AMP ⇌ 1-(5-phospho-D-ribosyl)-ATP + H2O  (intracellular)
   Genes: BMB171_C1250 or MetaCyc_GJBQ_1363_MONOMER

17. D-erythro-1-(Imidazol-4-yl)glycerol 3-phosphate hydro-lyase, EC 4.2.1.19
   3-(imidazol-4-yl)-2-oxopropyl phosphate(2-) + H2O ⇌ D-erythro-1-(imidazol-4-yl)glycerol 3-phosphate(2-)  (intracellular)
   Genes: BMB171_C1245 or MetaCyc_GJBQ_1358_MONOMER

18. 1-(5-phospho-D-ribosyl)-AMP 1,6-hydrolase, EC 3.5.4.19
   1-(5-phospho-D-ribosyl)-5-[(5-phospho-D-ribosylamino)methylideneamino]imidazole-4-carboxamide(4-) ⇌ 1-(5-phosphoribosyl)-5'-AMP + H2O  (intracellular)
   Genes: BMB171_C1249 or MetaCyc_GJBQ_1362_MONOMER

19. R04282
   H(+) + H2O + 4-Imidazolone-5-propanoate ⇌ H(+) + formyl-isoglutamine  (intracellular)

Genes: BMB171_C3319, MetaCyc_GJBQ_3434_MONOMER, BMB171_C3320, MetaCyc_GJBQ_3435_MONOMER, BMB171_C3321, MetaCyc_GJBQ_3436_MONOMER, BMB171_C3322, MetaCyc_GJBQ_3437_MONOMER, BMB171_C1129, BMB171_C2534, BMB171_C3229, BMB171_C1713, BMB171_C1799, BMB171_C1242, BMB171_C1243, MetaCyc_GJBQ_1355_MONOMER, MetaCyc_GJBQ_1356_MONOMER, BMB171_C1244, MetaCyc_GJBQ_1357_MONOMER, BMB171_C1251, MetaCyc_GJBQ_1364_MONOMER, BMB171_C1351, BMB171_C2647, MetaCyc_GJBQ_1464_MONOMER, MetaCyc_GJBQ_2762_MONOMER, BMB171_C1245, MetaCyc_GJBQ_1358_MONOMER, BMB171_C1247, MetaCyc_GJBQ_1360_MONOMER, BMB171_C1249, MetaCyc_GJBQ_1362_MONOMER, BMB171_C1250, MetaCyc_GJBQ_1363_MONOMER, BMB171_C1248, MetaCyc_GJBQ_1361_MONOMER

Subsystem: Histidine metabolism